Plant polysaccharide degradation in Enterococcus faecium E1620
Subsystem of AGORA2 Enterococcus faecium E1620, a genome-scale metabolic model of Enterococcus faecium E1620, version 2.01. It holds 8 reactions and 5 genes.

- Arabinotriose + 2 H2O => 3 L-arabinose in the extracellular space. arabinotriose arabinosidase (EC 3.2.1.55), encoded by (OIK_RS13560 or OIK_RS13535) or OIK_RS14630.
- 2 H2O + Kestose (2 fru, 1 glc inulin-type fructo-oligosaccharide) => 2 D-Fructose + D-glucose in the extracellular space. Beta-2-1 fructan degradation, extracellular (EC 3.2.1.65), no gene assigned.
- 4 H2O + Kestopentaose (4 fru, 1 glc inulin-type fructo-oligosaccharide) => 4 D-Fructose + D-glucose in the extracellular space. Beta-2-1 fructan degradation, extracellular (EC 3.2.1.65), no gene assigned.
- 3 H2O + Kestotetraose (3 fru, 1 glc inulin-type fructo-oligosaccharide) => 3 D-Fructose + D-glucose in the extracellular space. Beta-2-1 fructan degradation, extracellular (EC 3.2.1.65), no gene assigned.
- H2O + Stachyose <=> D-Galactose + Raffinose in the cytosol. a-galactosidase (stachyose) (EC 3.2.1.22), encoded by OIK_RS05695.
- H2O + Raffinose => D-Galactose + Sucrose in the cytosol. Raffinose galactohydrolase (EC 3.2.1.22), encoded by OIK_RS05695.
- H2O + Raffinose => D-Fructose + Melibiose in the cytosol. raffinose hydrolyzing enzyme (EC 3.2.1.26), encoded by OIK_RS09695.
- H2O + Melibiose => D-Galactose + D-glucose in the cytosol. a-galactosidase (melibiose) (EC 3.2.1.22), encoded by OIK_RS05695.